Path2Models BMID000000141717: Synthesis and degradation of ketone bodies
Organism: Flavobacterium branchiophilum (strain FL-15)
4 reactions and 6 genes.
The model assigns no subsystems; reactions are grouped by the KEGG pathway of their KEGG reaction, so a group may be only a fragment of its pathway. Arrows are two-way because the pipeline did not curate directions.

1. succinyl-CoA:acetoacetate CoA-transferase, EC 2.8.3.5
   acetoacetate + succinyl-CoA(5-) <=> acetoacetyl-CoA(4-) + succinate(2-)  (intracellular)
   Genes: FBFL15_0044 or FBFL15_0045

2. Acetyl-CoA:acetyl-CoA C-acetyltransferase, EC 2.3.1.16, 2.3.1.9
   CoA + acetoacetyl-CoA(4-) <=> 2 acetyl-CoA(4-)  (intracellular)
   Genes: FBFL15_1291

3. acetyl-CoA:acetoacetyl-CoA C-acetyltransferase (thioester-hydrolysing, carboxymethyl-forming), EC 2.3.3.10, 4.1.3.5
   H(+) + CoA + (3S)-3-hydroxy-3-methylglutaryl-CoA(5-) <=> acetoacetyl-CoA(4-) + H2O + acetyl-CoA(4-)  (intracellular)
   Genes: FBFL15_1541

4. (S)-3-hydroxy-3-methylglutaryl-CoA acetoacetate-lyase (acetyl-CoA-forming), EC 4.1.3.4
   acetoacetate + acetyl-CoA(4-) <=> (3S)-3-hydroxy-3-methylglutaryl-CoA(5-)  (intracellular)
   Genes: FBFL15_1641 or MetaCyc_GHGD_1641_MONOMER